Taurine and hypotaurine metabolism in Lactiplantibacillus plantarum WCFS1
Subsystem of model_Lplantarum_diamond_fast_sampler (BioSystemsUM/merlinv4_paper), a genome-scale metabolic model of Lactiplantibacillus plantarum WCFS1. It holds 4 reactions and 5 genes.

- Acetate + ATP <=> ADP + Acetyl phosphate in the inside. ATP + Acetate <=> ADP + Acetyl phosphate (EC 2.7.2.1, 2.7.2.15), encoded by lp_0310 or lp_2242 or lp_0210. KEGG R00315.
- Orthophosphate + Acetyl-CoA <=> Acetyl phosphate + CoA in the inside. Acetyl-CoA + Orthophosphate <=> CoA + Acetyl phosphate (EC 2.3.1.8), encoded by lp_0807. KEGG R00230.
- 3-Sulfino-L-alanine <=> Hypotaurine + CO2 in the inside. 3-Sulfino-L-alanine <=> Hypotaurine + CO2 (EC 4.1.1.15, 4.1.1.29), encoded by lp_3420. KEGG R02466.
- L-Cysteate <=> Taurine + CO2 in the inside. L-Cysteate <=> Taurine + CO2 (EC 4.1.1.15, 4.1.1.29), encoded by lp_3420. KEGG R01682.